pyruvate decarboxylation to acetyl CoA in an organism or community that the file does not name
Subsystem of GCF_000154205.1_ASM15420v1_genomic (zimmmermann-kogadeeva-group/GEMsembler), a genome-scale metabolic model of an organism or community that the file does not name. It holds 8 reactions and 4 genes.

1. pyruvate:thiamin diphosphate acetaldehydetransferase (decarboxylating), EC 2.2.1.6, 4.1.3.18
   Pyruvate + H+ + TPP → CO2 + 2-Hydroxyethyl-ThPP  (cytosol)
   Genes: NZ_DS362242.1_140139_138433

2. pyruvate:NAD+ 2-oxidoreductase (CoA-acetylating), EC 1.8.1.4, 1.6.4.3
   Pyruvate + NAD + CoA → CO2 + NADH + Acetyl-CoA  (cytosol)
   Genes: NZ_DS362235.1_36051_37400

3. glycine synthase, EC 1.4.4.2
   NAD + Glycine + Tetrahydrofolate → CO2 + NADH + NH3 + 5-10-Methylenetetrahydrofolate  (cytosol)
   Genes: NZ_DS362244.1_179315_176484 or NZ_DS362235.1_36051_37400 or NZ_DS362241.1_138095_137010

4. Dihydrolipoamide:NAD+ oxidoreductase, EC 1.8.1.4, 1.6.4.3
   NAD + Dihydrolipoamide ⇌ H+ + NADH + Lipoamide  (cytosol)
   Genes: NZ_DS362235.1_36051_37400

5. 2-oxoadipate dehydrogenase complex, EC 1.8.1.4, 1.6.4.3
   H+ + NAD + CoA + 2-Oxoadipate → CO2 + NADH + Glutaryl-CoA  (cytosol)
   Genes: NZ_DS362235.1_36051_37400

6. dihydrolipoylprotein:NAD+ oxidoreductase, EC 1.8.1.4, 1.6.4.3
   NAD + Dihydrolipolprotein ⇌ H+ + NADH + Lipoylprotein  (cytosol)
   Genes: NZ_DS362235.1_36051_37400

7. 2-Oxoglutarate dehydrogenase complex, EC 1.8.1.4, 1.6.4.3
   NAD + 2-Oxoglutarate + CoA → CO2 + NADH + Succinyl-CoA  (cytosol)
   Genes: NZ_DS362235.1_36051_37400

8. enzyme N6-(dihydrolipoyl)lysine:NAD+ oxidoreductase, EC 1.8.1.4, 1.6.4.3
   NAD + Dihydrolipoamide-E ⇌ H+ + NADH + Enzyme N6-(lipoyl)lysine  (cytosol)
   Genes: NZ_DS362235.1_36051_37400